One subsystem of Path2Models BMID000000140312, a genome-scale metabolic model of Brachyspira hyodysenteriae (strain ATCC 49526 / WA1): 6 reactions and 9 genes.
The model assigns no subsystems; reactions are grouped by the KEGG pathway of their KEGG reaction, so a group may be only a fragment of its pathway. Arrows are two-way because the pipeline did not curate directions.

1. Acetyl-CoA:acetyl-CoA C-acetyltransferase, EC 2.3.1.16, 2.3.1.9
   CoA + acetoacetyl-CoA(4-) <-> 2 acetyl-CoA(4-)  (intracellular)
   Genes: BHWA1_00110 or BHWA1_01674

2. L-2-aminoadipate:2-oxoglutarate aminotransferase, EC 2.6.1.39
   2-oxoglutarate + L-2-aminoadipate <-> 2-oxoadipate(2-) + L-glutamate  (intracellular)
   Genes: BHWA1_00801

3. (S)-3-Hydroxybutanoyl-CoA hydro-lyase, EC 4.2.1.-, 4.2.1.116, 4.2.1.17, 4.2.1.55
   H2O + crotonoyl-CoA(4-) <-> (S)-3-hydroxybutanoyl-CoA(4-)  (intracellular)
   Genes: BHWA1_00111 or MetaCyc_GJI7_111_MONOMER or MetaCyc_GJI7_112_MONOMER

4. (S)-3-Hydroxybutanoyl-CoA:NAD+ oxidoreductase, EC 1.1.1.157, 1.1.1.211, 1.1.1.35
   H(+) + NADH(2-) + acetoacetyl-CoA(4-) <-> (S)-3-hydroxybutanoyl-CoA(4-) + NAD(+)  (intracellular)
   Genes: BHWA1_00112

5. 4-Trimethylammoniobutanal:NAD+ 1-oxidoreductase, EC 1.2.1.3, 1.2.1.47
   H2O + NAD(+) + 4-trimethylammoniobutanal <-> 2 H(+) + NADH(2-) + 4-(trimethylammonio)butanoate  (intracellular)
   Genes: BHWA1_00568

6. Butanoyl-CoA:(acceptor) 2,3-oxidoreductase, EC 1.3.1.44, 1.3.8.1, 1.3.99.2
   H(+) + NADH(2-) + crotonoyl-CoA(4-) <-> butanoyl-CoA + NAD(+)  (intracellular)
   Genes: BHWA1_01911

Subsystem: Lysine degradation